One subsystem of iPfu, Genome-scale metabolic model of Pyrococcus furiosus Strain DSM 3638 (zhanglab/GEM-iPfu), a genome-scale metabolic model of an organism or community that the file does not name: 15 reactions and 14 genes.

1. ADP-dependent glucokinase (GLK), EC 2.7.1.147
   ADP + D-Glucose => AMP + D-Glucose 6-phosphate (G6P)  (cytosol)
   Genes: PF0312
   Evidence: PMID 12921536, 11856730

2. Glucose-6-phosphate isomerase (PGI), EC 5.3.1.9
   D-Glucose 6-phosphate (G6P) <=> D-Fructose 6-phosphate (F6P)  (cytosol)
   Genes: PF0196
   Evidence: PMID 12921536
   Note: "C00668 (alpha-D-Glucose 6-phosphate) change to C00092 (D-Glucose 6-phosphate), beta-D-Fructose 6-phosphate (C05345) change to generic D-Fructose 6-phosphate (C00085), to keep consistent as other reactions in the GEM"

3. ADP-dependent phosphofructokinase (PFK), EC 2.7.1.146
   ADP + D-Fructose 6-phosphate (F6P) => AMP + beta-D-Fructose 1,6-bisphosphate (F16P2)  (cytosol)
   Genes: PF1784
   Evidence: PMID 12921536, 11856730

4. Fructose-bisphosphate aldolase (FBA), EC 4.1.2.13
   Dihydroxyacetone phosphate (DHAP) + Glyceraldehyde 3-phosphate (GAP) <=> beta-D-Fructose 1,6-bisphosphate (F16P2)  (cytosol)
   Genes: PF1956
   Evidence: PMID 12921536

5. Thermophile-specific fructose-1,6-bisphosphatase (FBPase), EC 3.1.3.11
   H2O + beta-D-Fructose 1,6-bisphosphate (F16P2) => Phosphate + D-Fructose 6-phosphate (F6P)  (cytosol)
   Genes: PF0613
   Evidence: PMID 12065581, 12921536
   Note: "beta-D-Fructose 6-phosphate (C05345) change to generic D-Fructose 6-phosphate (C00085), to keep consistent as other reactions in the GEM"

6. Phosphoenolpyruvate synthase (PPS), EC 2.7.9.2
   H2O + ATP + Pyruvate (Pyr) => Phosphate + AMP + Phosphoenolpyruvate (PEP)  (cytosol)
   Genes: PF0043
   Evidence: PMID 12921536, 11133966

7. Pyruvate kinase (PYK), EC 2.7.1.40
   ADP + Phosphoenolpyruvate (PEP) => ATP + Pyruvate (Pyr)  (cytosol)
   Genes: PF1188
   Evidence: PMID 12921536

8. Enolase, EC 4.2.1.11
   H2O + Phosphoenolpyruvate (PEP) <=> 2-Phospho-D-glycerate (2PG)  (cytosol)
   Genes: PF0215
   Evidence: PMID 12921536

9. 2,3-bisphosphoglycerate-independent phosphoglycerate mutase (PGM), EC 5.4.2.12
   2-Phospho-D-glycerate (2PG) <=> 3-Phospho-D-glycerate (3PG)  (cytosol)
   Genes: PF1959
   Evidence: PMID 12921536

10. Phosphoglycerate kinase (PGK), EC 2.7.2.3
   ATP + 3-Phospho-D-glycerate (3PG) <=> ADP + 3-Phospho-D-glyceroyl phosphate (13DPG)  (cytosol)
   Genes: PF1057
   Evidence: PMID 12921536

11. Glyceraldehyde-3-phosphate dehydrogenase (GAPDH), NAD, EC 1.2.1.59
   NADH + Proton (H+) + 3-Phospho-D-glyceroyl phosphate (13DPG) => NAD + Phosphate + Glyceraldehyde 3-phosphate (GAP)  (cytosol)
   Genes: PF1874
   Evidence: PMID 21409597, 12921536
   Note: "The GAPDH in archaea can use either NAD+ or NADP+, unlike the NAD+ specificity in bacteria and eukarya. This enzyme is reversible. While the growth experiments with the \u0394gapDH and \u0394pgk strain in Thermococcus kodakarensis indicated that, unlike their counterparts in the classical EM pathway, GAPDH/PGK play a major role only in gluconeogenesis. [pmid:21409597]"

12. Triosephosphate isomerase (TIM), EC 5.3.1.1
   Glyceraldehyde 3-phosphate (GAP) <=> Dihydroxyacetone phosphate (DHAP)  (cytosol)
   Genes: PF1920
   Evidence: PMID 8925906

13. Glyceraldehyde-3-phosphate:ferredoxin oxidoreductase (GAPOR), EC 1.2.7.6
   H2O + Glyceraldehyde 3-phosphate (GAP) + 2 Oxidized ferredoxin (2[4Fe-4S]) (Fdox) => 2 Proton (H+) + 2 Reduced ferredoxin (2[4Fe-4S]) (Fdred) + 3-Phospho-D-glycerate (3PG)  (cytosol)
   Genes: PF0464
   Evidence: PMID 7721730, 11265456

14. Glyceraldehyde-3-phosphate dehydrogenase (GAPDH), NADP, EC 1.2.1.59
   NADPH + Proton (H+) + 3-Phospho-D-glyceroyl phosphate (13DPG) => NADP + Phosphate + Glyceraldehyde 3-phosphate (GAP)  (cytosol)
   Genes: PF1874
   Evidence: PMID 21409597, 12921536
   Note: "The GAPDH in archaea can use either NAD+ or NADP+, unlike the NAD+ specificity in bacteria and eukarya. This enzyme is reversible. While the growth experiments with the \u0394gapDH and \u0394pgk strain in Thermococcus kodakarensis indicated that, unlike their counterparts in the classical EM pathway, GAPDH/PGK play a major role only in gluconeogenesis. [pmid:21409597]"

15. 3-Phospho-D-glyceroyl phosphate phosphohydrolase, EC 3.6.1.7
   H2O + 3-Phospho-D-glyceroyl phosphate (13DPG) => Phosphate + 3-Phospho-D-glycerate (3PG)  (cytosol)
   Genes: PF0283

Genes: PF0043, PF1188, PF0215, PF1920, PF1874, PF1956, PF1057, PF0283, PF1959, PF0196, PF0613, PF0312, PF1784, PF0464

Subsystem: "Central carbon metabolism, Glycolysis or Gluconeogenesis"